Thiamine metabolism in an organism or community that the file does not name
Subsystem of W296_S350.asm1 (Gibbons-Lab/2023_cdiff_venturelli), a genome-scale metabolic model of an organism or community that the file does not name. It holds 3 reactions and 2 genes.
The model file names no subsystems; reactions are grouped by the subsystem or pathway that their identifiers have in BiGG, VMH, KEGG or MetaCyc, so a group may be only a fragment of its pathway.

1. Thiamin phosphatase, EC 3.1.3.2
   H2O + Thiamin monophosphate => Phosphate + Thiamin  (cytosol)
   MetaNetX MNXR138861

2. Thiamine diphosphokinase, EC 2.7.6.2
   ATP + Thiamin => AMP + H+ + Thiamine diphosphate  (cytosol)
   Genes: W296_S350_k141_32_106 or W296_S350_k141_46_22
   MetaNetX MNXR138867

3. Thiaminase, EC 3.5.99.2
   H2O + Thiamin => 4-Amino-5-hydroxymethyl-2-methylpyrimidine + 4-Methyl-5-(2-hydroxyethyl)-thiazole + H+  (cytosol)
   MetaNetX MNXR138876

Genes: W296_S350_k141_32_106, W296_S350_k141_46_22